EMBL GEMs Prevotella micans DSM 21469 JCM 16134: genome-scale metabolic model of Prevotella micans DSM 21469 JCM 16134
Built automatically with CarveMe from the RefSeq genome (Machado et al. 2018, PMID 30192979).

The model has 1040 reactions, 837 metabolites and 275 genes. Metabolites by compartment: cytosol 602, periplasm 125, extracellular space 110.
The model file names no subsystems; reactions are grouped by the subsystem or pathway that their identifiers have in BiGG, VMH, KEGG or MetaCyc, so a group may be only a fragment of its pathway.

Subsystems (reactions, genes):
- Exchange and demand reactions: 110, 0
- Glycerophospholipid metabolism: 107, 5
- Cell Envelope Biosynthesis: 101, 29
- Nucleotide Salvage Pathway: 81, 30
- Cofactor and Prosthetic Group Biosynthesis: 79, 52
- Transport, Inner Membrane: 77, 10
- Transport, Outer Membrane Porin: 55, 2
- Transport: 43, 9
- Alternate Carbon Metabolism: 38, 27
- Purine and Pyrimidine Biosynthesis: 21, 17
- Transport, extracellular: 19, 2
- Membrane Lipid Metabolism: 15, 10
- Lipopolysaccharide Biosynthesis / Recycling: 15, 11
- Glycolysis / Gluconeogenesis: 14, 11
- Inorganic Ion Transport and Metabolism: 13, 3
- Tyrosine, Tryptophan, and Phenylalanine Metabolism: 12, 10
- Folate Metabolism: 10, 6
- Murein Recycling: 9, 4
- Glycine and Serine Metabolism: 9, 9
- Methionine Metabolism: 9, 6
- Threonine and Lysine Metabolism: 9, 5
- Membrane Metabolism: 9, 0
- Valine, leucine, and isoleucine metabolism: 8, 1
- Transport, Outer Membrane: 7, 1
- Cysteine Metabolism: 7, 8
- Reactions with no subsystem: 7, 2
- Nucleotides and nucleic acids: 6, 3
- Fatty Acid Metabolism: 6, 0
- NAD Metabolism: 6, 5
- Vitamins and Cofactor Biosynthesis: 5, 2
- Pentose phosphate pathway: 5, 2
- 4 hydroxyphenylacetate catabolism: 4, 2
- Pyruvate metabolism: 4, 3
- Alanine and Aspartate Metabolism: 4, 3
- Arginine and proline metabolism: 4, 5
- Citric Acid Cycle: 4, 3
- Galactose metabolism: 4, 1
- Xylan Metabolism: 4, 1
- Histidine metabolism: 4, 4
- Oxidative Phosphorylation: 4, 3
- Riboflavin metabolism: 3, 2
- Nucleotide Metabolism: 3, 3
- Nitrogen metabolism: 3, 2
- Purine metabolism: 3, 1
- Butanoate metabolism: 3, 1
- Fatty acid synthesis: 3, 0
- Amino Acid Metabolism: 3, 3
- Polyprenyl Metabolism: 3, 1
- Glycine, serine, alanine, and threonine metabolism: 3, 2
- Central Metabolism: 3, 2
- Murein Biosynthesis: 3, 2
- Anaplerotic Reactions: 3, 2
- Tyrosine metabolism: 2, 1
- Propanoate metabolism: 2, 3
- Starch and sucrose metabolism: 2, 2
- Aromatic Compound degradation: 2, 0
- Secondary transporters: 2, 1
- Pyrimidine metabolism: 2, 2
- Energy Metabolism: 2, 0
- Glucan Metabolism: 2, 1
- Methylglyoxal Metabolism: 2, 2
- Fructose and mannose metabolism: 2, 1
- Biomass and maintenance functions: 2, 3
- TCA cycle: 2, 1
- Gluconeogenesis: 2, 0
- Ubiquinone and other terpenoid-quinone biosynthesis: 1, 1
- Aminosugars metabolism: 1, 0
- Nucleotides: 1, 1
- Thiamine metabolism: 1, 0
- IMP Biosynthesis: 1, 1
- Phenylalanine, tyrosine and tryptophan biosynthesis: 1, 2
- Cellulose Metabolism: 1, 1
- Folate biosynthesis: 1, 0
- Fatty acid activation: 1, 1
- Respiratory chain: 1, 2
- Glycine, serine and threonine metabolism: 1, 0
- One carbon pool by folate: 1, 1
- Glyoxylate Metabolism: 1, 1
- Calvin cycle/Pentose phosphate pathway: 1, 0
- Glutathione metabolism: 1, 2
- Carbohydrates and related molecules: 1, 0
- Amino acids and related molecules: 1, 1
- Laminarine Metabolism: 1, 1
- Inositol phosphate metabolism: 1, 1
- Wood Ljungadhl Pathway: 1, 0
- Nicotinate and nicotinamide metabolism: 1, 1
- Nitrite metabolism: 1, 1
- Respiration: 1, 0
- Pentose and glucuronate interconversions: 1, 0
- Cofactor Metabolism: 1, 0
- Alanine, aspartate and glutamate metabolism: 1, 0
- Lipopolysaccharide biosynthesis: 1, 1
- Cofactor and Prosthetic Group Metabolism: 1, 3
- Sulfur metabolism: 1, 0
- Aromatic Compounds Degradation, Toluene Pathway: 1, 0

Biomass reaction Biomass reaction: 0.000215957 10-Formyltetrahydrofolate + 0.497466 L-Alanine + 0.000215957 S-Adenosyl-L-methionine + 0.286451 L-Arginine + 0.233442 L-Asparagine + 0.233442 L-Aspartate + 52.4155 ATP + 0.00504062 Calcium + 0.00504062 Chloride + 0.000557809 Coenzyme A + 9.68419e-05 Co2+ + 0.129292 CTP + 0.000686609 Cu2+ + 0.0886878 L-Cysteine + 0.0253397 DATP + 0.0261638 DCTP + 0.0261638 DGTP + 0.0253397 DTTP + 0.000215957 Flavin adenine dinucleotide oxidized + 0.00650293 Fe2+ + 0.00756142 Fe3+ + 0.254849 L-Glutamine + 0.254849 L-Glutamate + 0.59329 Glycine + 0.208303 GTP + 47.0666 H2O + 0.0917461 L-Histidine + 0.281354 L-Isoleucine + 0.189029 Potassium + 0.436303 L-Leucine + 0.332324 L-Lysine + 0.148832 L-Methionine + 0.00840103 Magnesium + 0.000215957 5,10-Methylenetetrahydrofolate + 0.000669178 Mn2+ + 9.68419e-05 Menaquinol 8 + 0.00177318 Nicotinamide adenine dinucleotide + 0.000432883 Nicotinamide adenine dinucleotide phosphate + 0.179414 L-Phenylalanine + 0.214074 L-Proline + 0.000215957 Pyridoxal 5'-phosphate + 0.000215957 Riboflavin + 0.208977 L-Serine + 0.004201 Sulfate + 0.000215957 5,6,7,8-Tetrahydrofolate + 0.000215957 Thiamine diphosphate + 0.245675 L-Threonine + 0.0550478 L-Tryptophan + 0.133541 L-Tyrosine + 0.0968419 Undecaprenyl-diphospho-N-acetylmuramoyl-(N-acetylglucosamine)-L-ala-D-glu-meso-2,6-diaminopimeloyl-D-ala-D-ala + 0.139553 UTP + 0.409798 L-Valine + 0.000330231 Zinc => 52.2462 ADP + 52.2462 H+ + 52.242 Phosphate + 0.749462 Diphosphate